Listeria_monocytogenes_4b_F2365 (opencobra/cobratoolbox): Pentose and glucuronate interconversions
Organism: Listeria monocytogenes ATCC 19115
4 reactions and 9 genes.

1. L-arabinitol:NADP oxidoreductase
   Nicotinamide adenine dinucleotide phosphate + L-arabinitol ⇌ proton + Nicotinamide adenine dinucleotide phosphate - reduced + L-arabinose  (cytosol)
   Genes: 265669.14.peg.838 or 265669.14.peg.2270

2. Lacaldehyde reductase (R-propane-1,2-diol forming), NADPH
   proton + Nicotinamide adenine dinucleotide phosphate - reduced + (R)-lactaldehyde ⇌ Nicotinamide adenine dinucleotide phosphate + (R)-propane-1,2-diol  (cytosol)
   Genes: 265669.14.peg.1170

3. L-ribulose-5-phosphate 3-epimerase
   L-Ribulose 5-phosphate ⇌ L-Xylulose 5-phosphate  (cytosol)
   Genes: 265669.14.peg.1832 or 265669.14.peg.2628 or 265669.14.peg.2630 or 265669.14.peg.524 or 265669.14.peg.530

4. Rhamnulokinase
   ATP + L-xylulose ⇌ proton + ADP + L-Xylulose 1-phosphate  (cytosol)
   Genes: 265669.14.peg.2828

Genes: 265669.14.peg.838, 265669.14.peg.2270, 265669.14.peg.1170, 265669.14.peg.1832, 265669.14.peg.2628, 265669.14.peg.2630, 265669.14.peg.524, 265669.14.peg.530, 265669.14.peg.2828